Reactions with no subsystem in Homo sapiens (part 24 of 35)
Subsystem of MCF-7 (SysBioChalmers/EnzymeConstrained_humanModels), a genome-scale metabolic model of Homo sapiens. It holds 8118 reactions and 1753 genes.

5614. draw_prot_Q9BQI3
   71.1057 prot_pool -> prot_Q9BQI3  (extracellular)
   Genes: EIF2AK1

5615. (No52) (HMR_9577No52)
   pmet_HMR_9577 [cytosol] + 1.73611 prot_Q9BQI3 [extracellular] -> ADP [cytosol] + phosphoprotein [cytosol]
   Genes: EIF2AK1

5616. draw_prot_Q9BQK8
   93.6136 prot_pool -> prot_Q9BQK8  (extracellular)
   Genes: LPIN3

5617. (No3) (HMR_0746No3)
   pmet_HMR_0746 [cytosol] + 7.84683e-07 prot_Q9BQK8 [extracellular] -> Pi [cytosol] + sphinganine [cytosol]
   Genes: LPIN3

5618. (No5) (HMR_0767No5)
   7.84683e-07 prot_Q9BQK8 [extracellular] + pmet_HMR_0767 [cytosol] -> ceramide pool [cytosol] + Pi [cytosol]
   Genes: LPIN3

5619. (No3) (HMR_0775No3)
   7.84683e-07 prot_Q9BQK8 [extracellular] + pmet_HMR_0775 [cytosol] -> Pi [cytosol] + sphingosine [cytosol]
   Genes: LPIN3

5620. (No5) (HMR_0596No5)
   7.84683e-07 prot_Q9BQK8 [extracellular] + pmet_HMR_0596 [cytosol] -> 1,2-diacylglycerol-LD-TAG pool [cytosol] + Pi [cytosol]
   Genes: LPIN3

5621. (No5) (HMR_0597No5)
   7.84683e-07 prot_Q9BQK8 [extracellular] + pmet_HMR_0597 [cytosol] -> 1,2-diacylglycerol-LD-PC pool [cytosol] + Pi [cytosol]
   Genes: LPIN3

5622. (No5) (HMR_0598No5)
   7.84683e-07 prot_Q9BQK8 [extracellular] + pmet_HMR_0598 [cytosol] -> 1,2-diacylglycerol-LD-PE pool [cytosol] + Pi [cytosol]
   Genes: LPIN3

5623. (No5) (HMR_0599No5)
   7.84683e-07 prot_Q9BQK8 [extracellular] + pmet_HMR_0599 [cytosol] -> 1,2-diacylglycerol-LD-PS pool [cytosol] + Pi [cytosol]
   Genes: LPIN3

5624. (No5) (HMR_0601No5)
   7.84683e-07 prot_Q9BQK8 [extracellular] + pmet_HMR_0601 [cytosol] -> 1,2-diacylglycerol-LD-SM pool [cytosol] + Pi [cytosol]
   Genes: LPIN3

5625. (No5) (HMR_7598No5)
   7.84683e-07 prot_Q9BQK8 [extracellular] + pmet_HMR_7598 [cytosol] -> 1-alkyl-2-acylglycerol [cytosol] + Pi [cytosol]
   Genes: LPIN3

5626. draw_prot_Q9BRC7
   87.5843 prot_pool -> prot_Q9BRC7  (extracellular)
   Genes: PLCD4

5627. (No3) (HMR_6559No3)
   pmet_HMR_6559 [cytosol] + 3.20513e-07 prot_Q9BRC7 [extracellular] -> 1,2-diacylglycerol-LD-TAG pool [cytosol] + D-myo-inositol-1,4,5-trisphosphate [cytosol]
   Genes: PLCD4

5628. (No3) (HMR_8822No3)
   3.20513e-07 prot_Q9BRC7 [extracellular] + pmet_HMR_8822 [cytosol] -> 1,2-diacylglycerol-LD-TAG pool [cytosol] + 1D-myo-inositol-1,4-bisphosphate [cytosol]
   Genes: PLCD4

5629. (No3) (HMR_8832No3)
   3.20513e-07 prot_Q9BRC7 [extracellular] + pmet_HMR_8832 [cytosol] -> 1,2-diacylglycerol-LD-TAG pool [cytosol] + inositol-1-phosphate [cytosol]
   Genes: PLCD4

5630. draw_prot_Q9BRR6
   54.0884 prot_pool -> prot_Q9BRR6  (extracellular)
   Genes: ADPGK

5631. (No2) (HMR_4394No2)
   pmet_HMR_4394 [cytosol] + 2.39464e-06 prot_Q9BRR6 [extracellular] -> ADP [cytosol] + glucose-6-phosphate [cytosol]
   Genes: ADPGK

5632. draw_prot_Q9BRS2
   65.5823 prot_pool -> prot_Q9BRS2  (extracellular)
   Genes: RIOK1

5633. (No126) (HMR_9577No126)
   pmet_HMR_9577 [cytosol] + 1.73611 prot_Q9BRS2 [extracellular] -> ADP [cytosol] + phosphoprotein [cytosol]
   Genes: RIOK1

5634. draw_prot_Q9BSD7
   20.7129 prot_pool -> prot_Q9BSD7  (extracellular)
   Genes: NTPCR

5635. draw_prot_Q9BT40
   51.09 prot_pool -> prot_Q9BT40  (extracellular)
   Genes: INPP5K

5636. (No2) (HMR_6560No2)
   pmet_HMR_6560 [cytosol] + 9.6848e-07 prot_Q9BT40 [extracellular] -> 1D-myo-inositol-1,4-bisphosphate [cytosol] + Pi [cytosol]
   Genes: INPP5K

5637. (No2) (HMR_6565No2)
   9.6848e-07 prot_Q9BT40 [extracellular] + pmet_HMR_6565 [cytosol] -> 1D-myo-inositol-1,3,4-trisphosphate [cytosol] + Pi [cytosol]
   Genes: INPP5K

5638. draw_prot_Q9BT43
   25.3337 prot_pool -> prot_Q9BT43  (extracellular)
   Genes: POLR3GL

5639. (No18) (HMR_7161No18)
   pmet_HMR_7161 [cytosol] + 9.27644e-07 prot_Q9BT43 [extracellular] -> PPi [cytosol] + RNA [cytosol]
   Genes: POLR3GL

5640. draw_prot_Q9BTU6
   54.0219 prot_pool -> prot_Q9BTU6  (extracellular)
   Genes: PI4K2A

5641. (No3) (HMR_6546No3)
   pmet_HMR_6546 [cytosol] + 0.000100281 prot_Q9BTU6 [extracellular] -> 1-phosphatidyl-1D-myo-inositol-4-phosphate [cytosol] + ADP [cytosol]
   Genes: PI4K2A

5642. draw_prot_Q9BTY2
   54.066 prot_pool -> prot_Q9BTY2  (extracellular)
   Genes: FUCA2

5643. (No1) (HMR_7580No1)
   pmet_HMR_7580 + 1.62443e-05 prot_Q9BTY2 -> 6-deoxy-L-galactose + de-Fuc form of PA6  (extracellular)
   Genes: FUCA2

5644. (No1) (HMR_7373No1)
   1.62443e-05 prot_Q9BTY2 + pmet_HMR_7373 -> 6-deoxy-L-galactose + keratan sulfate I, degradation product 1  (extracellular)
   Genes: FUCA2

5645. draw_prot_Q9BTZ2
   29.5369 prot_pool -> prot_Q9BTZ2  (extracellular)
   Genes: DHRS4

5646. (No1) (HMR_1100No1)
   pmet_HMR_1100 [cytosol] + 1.12918e-06 prot_Q9BTZ2 [extracellular] -> 12-keto-LTB4 [cytosol] + H+ [cytosol] + NADH [cytosol]
   Genes: DHRS4

5647. (No1) (HMR_1231No1)
   1.55183e-06 prot_Q9BTZ2 [extracellular] + pmet_HMR_1231 [cytosol] -> 10,11-dihydro-LTB4 [cytosol] + NADP+ [cytosol]
   Genes: DHRS4

5648. (No1) (HMR_1244No1)
   1.14312e-06 prot_Q9BTZ2 [extracellular] + pmet_HMR_1244 [cytosol] -> 20-COOH-LTB4 [cytosol] + H+ [cytosol] + NADPH [cytosol]
   Genes: DHRS4

5649. (No1) (HMR_1245No1)
   1.14312e-06 prot_Q9BTZ2 [extracellular] + pmet_HMR_1245 [mitochondria] -> 20-COOH-LTB4 [mitochondria] + H+ [mitochondria] + NADPH [mitochondria]
   Genes: DHRS4

5650. (No1) (HMR_1327No1)
   1.14312e-06 prot_Q9BTZ2 [extracellular] + pmet_HMR_1327 [cytosol] -> H+ [cytosol] + NADPH [cytosol] + prostaglandin E2 [cytosol]
   Genes: DHRS4

5651. draw_prot_Q9BUB5
   51.342 prot_pool -> prot_Q9BUB5  (extracellular)
   Genes: MKNK1

5652. (No46) (HMR_9577No46)
   pmet_HMR_9577 [cytosol] + 1.73611 prot_Q9BUB5 [extracellular] -> ADP [cytosol] + phosphoprotein [cytosol]
   Genes: MKNK1

5653. draw_prot_Q9BUI4
   60.6111 prot_pool -> prot_Q9BUI4  (extracellular)
   Genes: POLR3C

5654. (No35) (HMR_7161No35)
   pmet_HMR_7161 [cytosol] + 9.27644e-07 prot_Q9BUI4 [extracellular] -> PPi [cytosol] + RNA [cytosol]
   Genes: POLR3C

5655. draw_prot_Q9BUM1
   38.7343 prot_pool -> prot_Q9BUM1  (extracellular)
   Genes: G6PC3

5656. draw_prot_Q9BUQ8
   95.5818 prot_pool -> prot_Q9BUQ8  (extracellular)
   Genes: DDX23

5657. (No125) (HMR_6916No125)
   pmet_HMR_6916 [mitochondria] + 1.25125e-05 prot_Q9BUQ8 [extracellular] -> ATP [mitochondria] + 4 H+ [mitochondria] + H2O [mitochondria]
   Genes: DDX23

5658. draw_prot_Q9BUT1
   26.7235 prot_pool -> prot_Q9BUT1  (extracellular)
   Genes: BDH2

5659. (No2) (HMR_4461No2)
   pmet_HMR_4461 [mitochondria] + 2.00997e-07 prot_Q9BUT1 [extracellular] -> acetoacetate [mitochondria] + H+ [mitochondria] + NADH [mitochondria]
   Genes: BDH2

5660. (reversible) (No2) (HMR_4461_REVNo2)
   3.75375e-07 prot_Q9BUT1 [extracellular] + pmet_HMR_4461_REV [mitochondria] -> (R)-3-hydroxybutanoate [mitochondria] + NAD+ [mitochondria]
   Genes: BDH2

5661. draw_prot_Q9BV20
   39.1495 prot_pool -> prot_Q9BV20  (extracellular)
   Genes: MRI1

5662. draw_prot_Q9BV23
   38.3304 prot_pool -> prot_Q9BV23  (extracellular)
   Genes: ABHD6

5663. (No3) (HMR_0679No3)
   pmet_HMR_0679 [cytosol] + 0.000245821 prot_Q9BV23 [extracellular] -> fatty acid-LD-TG1 pool [cytosol] + glycerol [cytosol]
   Genes: ABHD6

5664. (No3) (HMR_0681No3)
   0.000245821 prot_Q9BV23 [extracellular] + pmet_HMR_0681 [cytosol] -> fatty acid-LD-PE pool [cytosol] + glycerol [cytosol]
   Genes: ABHD6

5665. (No3) (HMR_0684No3)
   0.000245821 prot_Q9BV23 [extracellular] + pmet_HMR_0684 [cytosol] -> fatty acid-LD-SM pool [cytosol] + glycerol [cytosol]
   Genes: ABHD6

5666. draw_prot_Q9BV57
   21.4982 prot_pool -> prot_Q9BV57  (extracellular)
   Genes: ADI1

5667. draw_prot_Q9BV79
   40.4616 prot_pool -> prot_Q9BV79  (extracellular)
   Genes: MECR

5668. (No2) (HMR_4591No2)
   pmet_HMR_4591 [cytosol] + 7.80056e-07 prot_Q9BV79 [extracellular] -> H+ [cytosol] + L-xylulose [cytosol] + NADH [cytosol]
   Genes: MECR

5669. (No2) (HMR_2155No2)
   0.00162443 prot_Q9BV79 [extracellular] + pmet_HMR_2155 [cytosol] -> butyryl-[ACP] [cytosol] + NADP+ [cytosol]
   Genes: MECR

5670. draw_prot_Q9BVG9
   56.2524 prot_pool -> prot_Q9BVG9  (extracellular)
   Genes: PTDSS2

5671. draw_prot_Q9BVJ7
   16.588 prot_pool -> prot_Q9BVJ7  (extracellular)
   Genes: DUSP23

5672. (No44) (HMR_7618No44)
   pmet_HMR_7618 [cytosol] + 1.07666e-06 prot_Q9BVJ7 [extracellular] -> L-tyrosine [cytosol] + Pi [cytosol]
   Genes: DUSP23

5673. (No43) (HMR_9578No43)
   1.07666e-06 prot_Q9BVJ7 [extracellular] + pmet_HMR_9578 [cytosol] -> [protein] [cytosol] + Pi [cytosol]
   Genes: DUSP23

5674. draw_prot_Q9BVL2
   60.8961 prot_pool -> prot_Q9BVL2  (extracellular)
   Genes: NUP58

5675. (No18) (HMR_7796No18)
   pmet_HMR_7796 [cytosol] + 7.01459e-10 prot_Q9BVL2 [extracellular] -> UTP [nucleus]
   Genes: NUP58

5676. (reversible) (No18) (HMR_7796_REVNo18)
   7.01459e-10 prot_Q9BVL2 [extracellular] + pmet_HMR_7796_REV [nucleus] -> UTP [cytosol]
   Genes: NUP58

5677. draw_prot_Q9BVM4
   17.3285 prot_pool -> prot_Q9BVM4  (extracellular)
   Genes: GGACT

5678. (No2) (HMR_4708No2)
   pmet_HMR_4708 [cytosol] + 1.51791e-05 prot_Q9BVM4 [extracellular] -> 5-oxoproline [cytosol] + cysteine [cytosol]
   Genes: GGACT

5679. (No2) (HMR_8770No2)
   1.51791e-05 prot_Q9BVM4 [extracellular] + pmet_HMR_8770 [extracellular] -> 5-oxoproline [cytosol] + alanine [cytosol]
   Genes: GGACT

5680. draw_prot_Q9BVS4
   63.2823 prot_pool -> prot_Q9BVS4  (extracellular)
   Genes: RIOK2

5681. (No21) (HMR_9577No21)
   pmet_HMR_9577 [cytosol] + 1.73611 prot_Q9BVS4 [extracellular] -> ADP [cytosol] + phosphoprotein [cytosol]
   Genes: RIOK2

5682. draw_prot_Q9BW27
   75.0189 prot_pool -> prot_Q9BW27  (extracellular)
   Genes: NUP85

5683. (No13) (HMR_7796No13)
   pmet_HMR_7796 [cytosol] + 7.01459e-10 prot_Q9BW27 [extracellular] -> UTP [nucleus]
   Genes: NUP85

5684. (reversible) (No13) (HMR_7796_REVNo13)
   7.01459e-10 prot_Q9BW27 [extracellular] + pmet_HMR_7796_REV [nucleus] -> UTP [cytosol]
   Genes: NUP85

5685. draw_prot_Q9BW60
   32.6624 prot_pool -> prot_Q9BW60  (extracellular)
   Genes: ELOVL1

5686. (No2) (HMR_5338No2)
   pmet_HMR_5338 [cytosol] + 7.21501e-06 prot_Q9BW60 [extracellular] -> CoA [cytosol] + N-acetyl-S-[2-carboxy-1-(1H-imidazol-4-yl)ethyl]-L-cysteine [cytosol]
   Genes: ELOVL1

5687. (No2) (HMR_2305No2)
   0.000102881 prot_Q9BW60 [extracellular] + pmet_HMR_2305 [cytosol] -> 3-oxo-11-cis-eicosenoyl-CoA [cytosol] + CO2 [cytosol] + CoA [cytosol]
   Genes: ELOVL1

5688. (No2) (HMR_2315No2)
   0.000102881 prot_Q9BW60 [extracellular] + pmet_HMR_2315 [cytosol] -> 3-oxo-13cis-docosenoyl-CoA [cytosol] + CO2 [cytosol] + CoA [cytosol]
   Genes: ELOVL1

5689. (No2) (HMR_2324No2)
   0.000102881 prot_Q9BW60 [extracellular] + pmet_HMR_2324 [cytosol] -> 3-oxo-cis-15-tetracosaenoyl-CoA [cytosol] + CO2 [cytosol] + CoA [cytosol]
   Genes: ELOVL1

5690. (No2) (HMR_2332No2)
   0.000102881 prot_Q9BW60 [extracellular] + pmet_HMR_2332 [cytosol] -> 3-oxo-hexacosenoyl-CoA [cytosol] + CO2 [cytosol] + CoA [cytosol]
   Genes: ELOVL1

5691. (No2) (HMR_2342No2)
   0.000102881 prot_Q9BW60 [extracellular] + pmet_HMR_2342 [cytosol] -> 3-oxo-13-cis-eicosenoyl-CoA [cytosol] + CO2 [cytosol] + CoA [cytosol]
   Genes: ELOVL1

5692. (No2) (HMR_2347No2)
   0.000102881 prot_Q9BW60 [extracellular] + pmet_HMR_2347 [cytosol] -> 3-oxo-9-cis-eicosenoyl-CoA [cytosol] + CO2 [cytosol] + CoA [cytosol]
   Genes: ELOVL1

5693. (No2) (HMR_2353No2)
   0.000102881 prot_Q9BW60 [extracellular] + pmet_HMR_2353 [cytosol] -> 3-oxo-11cis-docosenoyl-CoA [cytosol] + CO2 [cytosol] + CoA [cytosol]
   Genes: ELOVL1

5694. (No2) (HMR_2361No2)
   0.000102881 prot_Q9BW60 [extracellular] + pmet_HMR_2361 [cytosol] -> 3-oxo-eicosadienoyl-CoA [cytosol] + CO2 [cytosol] + CoA [cytosol]
   Genes: ELOVL1

5695. (No2) (HMR_2190No2)
   0.000102881 prot_Q9BW60 [extracellular] + pmet_HMR_2190 [cytosol] -> 3-oxooctadecanoyl-CoA [cytosol] + CO2 [cytosol] + CoA [cytosol]
   Genes: ELOVL1

5696. (No2) (HMR_2201No2)
   0.000102881 prot_Q9BW60 [extracellular] + pmet_HMR_2201 [cytosol] -> 3-oxoeicosanoyl-CoA [cytosol] + CO2 [cytosol] + CoA [cytosol]
   Genes: ELOVL1

5697. (No2) (HMR_2205No2)
   0.000102881 prot_Q9BW60 [extracellular] + pmet_HMR_2205 [cytosol] -> 3-oxodocosanoyl-CoA [cytosol] + CO2 [cytosol] + CoA [cytosol]
   Genes: ELOVL1

5698. (No2) (HMR_2211No2)
   0.000102881 prot_Q9BW60 [extracellular] + pmet_HMR_2211 [cytosol] -> 3-oxotetracosanoyl-CoA [cytosol] + CO2 [cytosol] + CoA [cytosol]
   Genes: ELOVL1

5699. (No2) (HMR_2215No2)
   0.000102881 prot_Q9BW60 [extracellular] + pmet_HMR_2215 [cytosol] -> 3-oxohexacosanoyl-CoA [cytosol] + CO2 [cytosol] + CoA [cytosol]
   Genes: ELOVL1

5700. (No2) (HMR_2259No2)
   0.000102881 prot_Q9BW60 [extracellular] + pmet_HMR_2259 [cytosol] -> 3-oxononadecanoyl-CoA [cytosol] + CO2 [cytosol] + CoA [cytosol]
   Genes: ELOVL1

5701. (No2) (HMR_2263No2)
   0.000102881 prot_Q9BW60 [extracellular] + pmet_HMR_2263 [cytosol] -> 3-oxoheneicosanoyl-CoA [cytosol] + CO2 [cytosol] + CoA [cytosol]
   Genes: ELOVL1

5702. (No2) (HMR_2267No2)
   0.000102881 prot_Q9BW60 [extracellular] + pmet_HMR_2267 [cytosol] -> 3-oxotricosanoyl-CoA [cytosol] + CO2 [cytosol] + CoA [cytosol]
   Genes: ELOVL1

5703. (No2) (HMR_2475No2)
   0.000102881 prot_Q9BW60 [extracellular] + pmet_HMR_2475 [cytosol] -> 3-keto-eicosa-8,11,14,17-all-cis-tetraenoyl-CoA [cytosol] + CO2 [cytosol] + CoA [cytosol]
   Genes: ELOVL1

5704. (No2) (HMR_2486No2)
   0.000102881 prot_Q9BW60 [extracellular] + pmet_HMR_2486 [cytosol] -> 3-oxo-docosa-7,10,13,16,19-all-cis-pentaenoyl-CoA [cytosol] + CO2 [cytosol] + CoA [cytosol]
   Genes: ELOVL1

5705. (No2) (HMR_2497No2)
   0.000102881 prot_Q9BW60 [extracellular] + pmet_HMR_2497 [cytosol] -> 3-oxo-tetracosa-9,12,15,18,21-all-cis-pentaenoyl-CoA [cytosol] + CO2 [cytosol] + CoA [cytosol]
   Genes: ELOVL1

5706. (No2) (HMR_2515No2)
   0.000102881 prot_Q9BW60 [extracellular] + pmet_HMR_2515 [cytosol] -> 3-oxo-docosa-10,13,16,19-all-cis-tetraenoyl-CoA [cytosol] + CO2 [cytosol] + CoA [cytosol]
   Genes: ELOVL1

5707. (No2) (HMR_2522No2)
   0.000102881 prot_Q9BW60 [extracellular] + pmet_HMR_2522 [cytosol] -> 3-oxo-tetracosa-12,15,18,21-all-cis-tetraenoyl-CoA [cytosol] + CO2 [cytosol] + CoA [cytosol]
   Genes: ELOVL1

5708. (No2) (HMR_2530No2)
   0.000102881 prot_Q9BW60 [extracellular] + pmet_HMR_2530 [cytosol] -> 3-oxoeicosa-cis,cis,cis-11,14,17-trienoyl-CoA [cytosol] + CO2 [cytosol] + CoA [cytosol]
   Genes: ELOVL1

5709. (No2) (HMR_2540No2)
   0.000102881 prot_Q9BW60 [extracellular] + pmet_HMR_2540 [cytosol] -> 3-oxo-docosa-13,16,19-all-cis-trienoyl-CoA [cytosol] + CO2 [cytosol] + CoA [cytosol]
   Genes: ELOVL1

5710. (No2) (HMR_2371No2)
   0.000102881 prot_Q9BW60 [extracellular] + pmet_HMR_2371 [cytosol] -> 3-oxo-dihomo-gamma-linolenoyl-CoA [cytosol] + CO2 [cytosol] + CoA [cytosol]
   Genes: ELOVL1

5711. (No2) (HMR_2395No2)
   0.000102881 prot_Q9BW60 [extracellular] + pmet_HMR_2395 [cytosol] -> 3-oxo-tetracosa-9,12,15,18-all-cis-tetraenoyl-CoA [cytosol] + CO2 [cytosol] + CoA [cytosol]
   Genes: ELOVL1

5712. (No2) (HMR_2415No2)
   0.000102881 prot_Q9BW60 [extracellular] + pmet_HMR_2415 [cytosol] -> 3-oxo-docosa-cis,cis,cis-10,13,16-trienoyl-CoA [cytosol] + CO2 [cytosol] + CoA [cytosol]
   Genes: ELOVL1

5713. (No2) (HMR_2423No2)
   0.000102881 prot_Q9BW60 [extracellular] + pmet_HMR_2423 [cytosol] -> 3-oxoeicosa-cis,cis-11,14-dienoyl-CoA [cytosol] + CO2 [cytosol] + CoA [cytosol]
   Genes: ELOVL1

5714. (No2) (HMR_2433No2)
   0.000102881 prot_Q9BW60 [extracellular] + pmet_HMR_2433 [cytosol] -> 3-oxodocasa-cis,cis-13,16-dienoyl-CoA [cytosol] + CO2 [cytosol] + CoA [cytosol]
   Genes: ELOVL1

5715. draw_prot_Q9BW62
   55.392 prot_pool -> prot_Q9BW62  (extracellular)
   Genes: KATNAL1

5716. (No37) (HMR_6916No37)
   pmet_HMR_6916 [mitochondria] + 2.13675e-05 prot_Q9BW62 [extracellular] -> ATP [mitochondria] + 4 H+ [mitochondria] + H2O [mitochondria]
   Genes: KATNAL1

5717. draw_prot_Q9BW72
   11.5284 prot_pool -> prot_Q9BW72  (extracellular)
   Genes: HIGD2A

5718. (No2) (HMR_2309No2)
   pmet_HMR_2309 [cytosol] + 6.61376e-11 prot_Q9BW72 [extracellular] -> H2O [cytosol] + trans,cis-2,11-eicosadienoyl-CoA [cytosol]
   Genes: HIGD2A

5719. (No2) (HMR_2319No2)
   6.61376e-11 prot_Q9BW72 [extracellular] + pmet_HMR_2319 [cytosol] -> H2O [cytosol] + trans,cis-2,13-docosadienoyl-CoA [cytosol]
   Genes: HIGD2A

5720. (No2) (HMR_2328No2)
   6.61376e-11 prot_Q9BW72 [extracellular] + pmet_HMR_2328 [cytosol] -> H2O [cytosol] + trans,cis-2,15-tetracosadienoyl-CoA [cytosol]
   Genes: HIGD2A

5721. (No2) (HMR_2336No2)
   6.61376e-11 prot_Q9BW72 [extracellular] + pmet_HMR_2336 [cytosol] -> H2O [cytosol] + trans,cis-2,17-hexacosadienoyl-CoA [cytosol]
   Genes: HIGD2A

5722. (No2) (HMR_2344No2)
   6.61376e-11 prot_Q9BW72 [extracellular] + pmet_HMR_2344 [cytosol] -> H2O [cytosol] + trans,cis-2,13-eicosadienoyl-CoA [cytosol]
   Genes: HIGD2A

5723. (No2) (HMR_2349No2)
   6.61376e-11 prot_Q9BW72 [extracellular] + pmet_HMR_2349 [cytosol] -> H2O [cytosol] + trans,cis-2,9-eicosadienoyl-CoA [cytosol]
   Genes: HIGD2A

5724. (No2) (HMR_2355No2)
   6.61376e-11 prot_Q9BW72 [extracellular] + pmet_HMR_2355 [cytosol] -> H2O [cytosol] + trans,cis-2,11-docosadienoyl-CoA [cytosol]
   Genes: HIGD2A

5725. (No2) (HMR_2363No2)
   6.61376e-11 prot_Q9BW72 [extracellular] + pmet_HMR_2363 [cytosol] -> H2O [cytosol] + trans,cis-2,8,11-eicosatrienoyl-CoA [cytosol]
   Genes: HIGD2A

5726. (No2) (HMR_2193No2)
   6.61376e-11 prot_Q9BW72 [extracellular] + pmet_HMR_2193 [cytosol] -> (2E)-octadecenoyl-CoA [cytosol] + H2O [cytosol]
   Genes: HIGD2A

5727. (No2) (HMR_2203No2)
   6.61376e-11 prot_Q9BW72 [extracellular] + pmet_HMR_2203 [cytosol] -> (2E)-eicosenoyl-CoA [cytosol] + H2O [cytosol]
   Genes: HIGD2A

5728. (No2) (HMR_2209No2)
   6.61376e-11 prot_Q9BW72 [extracellular] + pmet_HMR_2209 [cytosol] -> (2E)-docosenoyl-CoA [cytosol] + H2O [cytosol]
   Genes: HIGD2A

5729. (No2) (HMR_2213No2)
   6.61376e-11 prot_Q9BW72 [extracellular] + pmet_HMR_2213 [cytosol] -> (2E)-tetracosenoyl-CoA [cytosol] + H2O [cytosol]
   Genes: HIGD2A

5730. (No2) (HMR_2218No2)
   6.61376e-11 prot_Q9BW72 [extracellular] + pmet_HMR_2218 [cytosol] -> (2E)-hexacosenoyl-CoA [cytosol] + H2O [cytosol]
   Genes: HIGD2A

5731. (No2) (HMR_2261No2)
   6.61376e-11 prot_Q9BW72 [extracellular] + pmet_HMR_2261 [cytosol] -> (2E)-nonadecenoyl-CoA [cytosol] + H2O [cytosol]
   Genes: HIGD2A

5732. (No2) (HMR_2265No2)
   6.61376e-11 prot_Q9BW72 [extracellular] + pmet_HMR_2265 [cytosol] -> (2E)-heneicosenoyl-CoA [cytosol] + H2O [cytosol]
   Genes: HIGD2A

5733. (No2) (HMR_2269No2)
   6.61376e-11 prot_Q9BW72 [extracellular] + pmet_HMR_2269 [cytosol] -> (2E)-tricosenoyl-CoA [cytosol] + H2O [cytosol]
   Genes: HIGD2A

5734. (No2) (HMR_2480No2)
   6.61376e-11 prot_Q9BW72 [extracellular] + pmet_HMR_2480 [cytosol] -> eicosa-(2E,8Z,11Z,14Z,17Z)-pentaenoyl-CoA [cytosol] + H2O [cytosol]
   Genes: HIGD2A

5735. (No2) (HMR_2491No2)
   6.61376e-11 prot_Q9BW72 [extracellular] + pmet_HMR_2491 [cytosol] -> 2-trans-7,10,13,16,19-all-cis-docosahexaenoyl-CoA [cytosol] + H2O [cytosol]
   Genes: HIGD2A

5736. (No2) (HMR_2501No2)
   6.61376e-11 prot_Q9BW72 [extracellular] + pmet_HMR_2501 [cytosol] -> 2-trans-9,12,15,18,21-all-cis-tetracosahexaenoyl-CoA [cytosol] + H2O [cytosol]
   Genes: HIGD2A

5737. (No2) (HMR_2518No2)
   6.61376e-11 prot_Q9BW72 [extracellular] + pmet_HMR_2518 [cytosol] -> H2O [cytosol] + trans,cis,cis,cis,cis-2,10,13,16,19-docosapentaenoyl-CoA [cytosol]
   Genes: HIGD2A

5738. (No2) (HMR_2526No2)
   6.61376e-11 prot_Q9BW72 [extracellular] + pmet_HMR_2526 [cytosol] -> H2O [cytosol] + trans,cis,cis,cis,cis-2,12,15,18,21-tetracosapentaenoyl-CoA [cytosol]
   Genes: HIGD2A

5739. (No2) (HMR_2535No2)
   6.61376e-11 prot_Q9BW72 [extracellular] + pmet_HMR_2535 [cytosol] -> H2O [cytosol] + trans,cis,cis,cis-2,11,14,17-eicosatetraenoyl-CoA [cytosol]
   Genes: HIGD2A

5740. (No2) (HMR_2542No2)
   6.61376e-11 prot_Q9BW72 [extracellular] + pmet_HMR_2542 [cytosol] -> H2O [cytosol] + trans,cis,cis,cis-2,13,16,19-docosatetraenoyl-CoA [cytosol]
   Genes: HIGD2A

5741. (No2) (HMR_2399No2)
   6.61376e-11 prot_Q9BW72 [extracellular] + pmet_HMR_2399 [cytosol] -> 2-trans-9,12,15,18-all-cis-tetracosapentaenoyl-CoA [cytosol] + H2O [cytosol]
   Genes: HIGD2A

5742. (No2) (HMR_2419No2)
   6.61376e-11 prot_Q9BW72 [extracellular] + pmet_HMR_2419 [cytosol] -> H2O [cytosol] + trans,cis,cis,cis-2,10,13,16-docosatetraenoyl-CoA [cytosol]
   Genes: HIGD2A

5743. (No2) (HMR_2428No2)
   6.61376e-11 prot_Q9BW72 [extracellular] + pmet_HMR_2428 [cytosol] -> H2O [cytosol] + trans,cis,cis-2,11,14-eicosatrienoyl-CoA [cytosol]
   Genes: HIGD2A

5744. (No2) (HMR_2435No2)
   6.61376e-11 prot_Q9BW72 [extracellular] + pmet_HMR_2435 [cytosol] -> H2O [cytosol] + trans,cis,cis-2,13,16-docasatrienoyl-CoA [cytosol]
   Genes: HIGD2A

5745. draw_prot_Q9BW91
   39.1246 prot_pool -> prot_Q9BW91  (extracellular)
   Genes: NUDT9

5746. (No3) (HMR_7144No3)
   pmet_HMR_7144 [cytosol] + 7.93651e-06 prot_Q9BW91 [extracellular] -> AMP [cytosol] + ribose-5-phosphate [cytosol]
   Genes: NUDT9

5747. (No3) (HMR_8443No3)
   3.0525e-05 prot_Q9BW91 [extracellular] + pmet_HMR_8443 [cytosol] -> AMP [cytosol] + glucose-1-phosphate [cytosol]
   Genes: NUDT9

5748. draw_prot_Q9BW92
   81.0355 prot_pool -> prot_Q9BW92  (extracellular)
   Genes: TARS2

5749. (No2) (HMR_5148No2)
   pmet_HMR_5148 [cytosol] + 3.08642e-06 prot_Q9BW92 [extracellular] -> AMP [cytosol] + L-threonyl-tRNA(thr) [cytosol] + PPi [cytosol]
   Genes: TARS2

5750. draw_prot_Q9BWD1
   41.3505 prot_pool -> prot_Q9BWD1  (extracellular)
   Genes: ACAT2

5751. draw_prot_Q9BWT3
   82.8019 prot_pool -> prot_Q9BWT3  (extracellular)
   Genes: PAPOLG

5752. (No17) (HMR_7161No17)
   pmet_HMR_7161 [cytosol] + 0.000515464 prot_Q9BWT3 [extracellular] -> PPi [cytosol] + RNA [cytosol]
   Genes: PAPOLG

5753. draw_prot_Q9BWU1
   56.8018 prot_pool -> prot_Q9BWU1  (extracellular)
   Genes: CDK19

5754. (No191) (HMR_9577No191)
   pmet_HMR_9577 [cytosol] + 0.000992063 prot_Q9BWU1 [extracellular] -> ADP [cytosol] + phosphoprotein [cytosol]
   Genes: CDK19

5755. draw_prot_Q9BX63
   140.876 prot_pool -> prot_Q9BX63  (extracellular)
   Genes: BRIP1

5756. (No80) (HMR_6916No80)
   pmet_HMR_6916 [mitochondria] + 1.25125e-05 prot_Q9BX63 [extracellular] -> ATP [mitochondria] + 4 H+ [mitochondria] + H2O [mitochondria]
   Genes: BRIP1

5757. draw_prot_Q9BX95
   49.1075 prot_pool -> prot_Q9BX95  (extracellular)
   Genes: SGPP1

5758. (No10) (HMR_6545No10)
   pmet_HMR_6545 [cytosol] + 2.86074e-07 prot_Q9BX95 [extracellular] -> 1-phosphatidyl-1D-myo-inositol-3-phosphate [cytosol] + Pi [cytosol]
   Genes: SGPP1

5759. (No10) (HMR_6547No10)
   2.86074e-07 prot_Q9BX95 [extracellular] + pmet_HMR_6547 [cytosol] -> PI pool [cytosol] + Pi [cytosol]
   Genes: SGPP1

5760. (No10) (HMR_6557No10)
   2.86074e-07 prot_Q9BX95 [extracellular] + pmet_HMR_6557 [cytosol] -> 1-phosphatidyl-1D-myo-inositol-3,4-bisphosphate [cytosol] + Pi [cytosol]
   Genes: SGPP1

5761. (No10) (HMR_6591No10)
   2.86074e-07 prot_Q9BX95 [extracellular] + pmet_HMR_6591 [cytosol] -> 1-phosphatidyl-1D-myo-inositol-5-phosphate [cytosol] + Pi [cytosol]
   Genes: SGPP1

5762. draw_prot_Q9BXA6
   30.3308 prot_pool -> prot_Q9BXA6  (extracellular)
   Genes: TSSK6

5763. (No250) (HMR_9577No250)
   pmet_HMR_9577 [cytosol] + 1.73611 prot_Q9BXA6 [extracellular] -> ADP [cytosol] + phosphoprotein [cytosol]
   Genes: TSSK6

5764. draw_prot_Q9BXM7
   62.7688 prot_pool -> prot_Q9BXM7  (extracellular)
   Genes: PINK1

5765. (No198) (HMR_9577No198)
   pmet_HMR_9577 [cytosol] + 1.73611 prot_Q9BXM7 [extracellular] -> ADP [cytosol] + phosphoprotein [cytosol]
   Genes: PINK1

5766. draw_prot_Q9BY32
   21.4454 prot_pool -> prot_Q9BY32  (extracellular)
   Genes: ITPA

5767. (No1) (HMR_4643No1)
   4.2735e-07 prot_Q9BY32 [extracellular] + pmet_HMR_4643 [mitochondria] -> dUMP [mitochondria] + PPi [mitochondria]
   Genes: ITPA

5768. draw_prot_Q9BY43
   25.098 prot_pool -> prot_Q9BY43  (extracellular)
   Genes: CHMP4A

5769. (No57) (HMR_7618No57)
   pmet_HMR_7618 [cytosol] + 2.86074e-07 prot_Q9BY43 [extracellular] -> L-tyrosine [cytosol] + Pi [cytosol]
   Genes: PTPN1

5770. draw_prot_Q9BY49
   32.5439 prot_pool -> prot_Q9BY49  (extracellular)
   Genes: PECR

5771. (No1) (HMR_4591No1)
   pmet_HMR_4591 [cytosol] + 8.76271e-05 prot_Q9BY49 [extracellular] -> H+ [cytosol] + L-xylulose [cytosol] + NADH [cytosol]
   Genes: PECR

5772. (No1) (HMR_2155No1)
   8.76271e-05 prot_Q9BY49 [extracellular] + pmet_HMR_2155 [cytosol] -> butyryl-[ACP] [cytosol] + NADP+ [cytosol]
   Genes: PECR

5773. draw_prot_Q9BY50
   21.5421 prot_pool -> prot_Q9BY50  (extracellular)
   Genes: SEC11C

5774. (No5) (HMR_6978No5)
   pmet_HMR_6978 [cytosol] + 6.6454e-07 prot_Q9BY50 [extracellular] -> 2 H+ [cytosol] + N6,N6,N6-trimethyl-L-lysine [cytosol]
   Genes: SEC11C

5775. draw_prot_Q9BY64
   60.9056 prot_pool -> prot_Q9BY64  (extracellular)
   Genes: UGT2B28

5776. (No1) (HMR_7987No1)
   pmet_HMR_7987 [endoplasmic reticulum] + 1.93992e-07 prot_Q9BY64 [extracellular] -> 5alpha-dihydrotestosterone-glucuronide [endoplasmic reticulum] + UDP [endoplasmic reticulum]
   Genes: UGT2B28

5777. draw_prot_Q9BY76
   45.2138 prot_pool -> prot_Q9BY76  (extracellular)
   Genes: ANGPTL4

5778. (No18) (HMR_0030No18)
   pmet_HMR_0030 [cytosol] + 6.61376e-11 prot_Q9BY76 [extracellular] -> activation-ppara [nucleus]
   Genes: ANGPTL4

5779. draw_prot_Q9BY84
   73.1012 prot_pool -> prot_Q9BY84  (extracellular)
   Genes: DUSP16

5780. (No18) (HMR_7618No18)
   pmet_HMR_7618 [cytosol] + 1.07666e-06 prot_Q9BY84 [extracellular] -> L-tyrosine [cytosol] + Pi [cytosol]
   Genes: DUSP16

5781. (No18) (HMR_9578No18)
   1.07666e-06 prot_Q9BY84 [extracellular] + pmet_HMR_9578 [cytosol] -> [protein] [cytosol] + Pi [cytosol]
   Genes: DUSP16

5782. draw_prot_Q9BYW2
   287.594 prot_pool -> prot_Q9BYW2  (extracellular)
   Genes: SETD2

5783. (No21) (HMR_6975No21)
   pmet_HMR_6975 [cytosol] + 0.0455373 prot_Q9BYW2 [extracellular] -> N6-methyl-L-lysine [cytosol] + SAH [cytosol]
   Genes: SETD2

5784. (No21) (HMR_6976No21)
   0.0455373 prot_Q9BYW2 [extracellular] + pmet_HMR_6976 [cytosol] -> N6,N6-dimethyl-L-lysine [cytosol] + SAH [cytosol]
   Genes: SETD2

5785. (No21) (HMR_6977No21)
   0.0455373 prot_Q9BYW2 [extracellular] + pmet_HMR_6977 [cytosol] -> N6,N6,N6-trimethyl-L-lysine [cytosol] + SAH [cytosol]
   Genes: SETD2

5786. draw_prot_Q9BYX4
   116.688 prot_pool -> prot_Q9BYX4  (extracellular)
   Genes: IFIH1

5787. (No56) (HMR_6916No56)
   pmet_HMR_6916 [mitochondria] + 1.25125e-05 prot_Q9BYX4 [extracellular] -> ATP [mitochondria] + 4 H+ [mitochondria] + H2O [mitochondria]
   Genes: IFIH1

5788. draw_prot_Q9BZ23
   62.6801 prot_pool -> prot_Q9BZ23  (extracellular)
   Genes: PANK2

5789. (No2) (HMR_4714No2)
   pmet_HMR_4714 [cytosol] + 0.000131027 prot_Q9BZ23 [extracellular] -> ADP [cytosol] + phosphopantetheine [cytosol]
   Genes: PANK2

5790. (No2) (HMR_4715No2)
   0.000131027 prot_Q9BZ23 [extracellular] + pmet_HMR_4715 [mitochondria] -> ADP [mitochondria] + phosphopantetheine [mitochondria]
   Genes: PANK2

5791. (No2) (HMR_4718No2)
   0.000131027 prot_Q9BZ23 [extracellular] + pmet_HMR_4718 [cytosol] -> ADP [cytosol] + D-4-phosphopantothenate [cytosol]
   Genes: PANK2

5792. (No2) (HMR_4730No2)
   1.09273 prot_Q9BZ23 [extracellular] + pmet_HMR_4730 [cytosol] -> ATP [cytosol] + N-pantothenoylcysteine [cytosol]
   Genes: PANK2

5793. (No2) (HMR_4731No2)
   1.09273 prot_Q9BZ23 [extracellular] + pmet_HMR_4731 [mitochondria] -> ATP [mitochondria] + N-pantothenoylcysteine [mitochondria]
   Genes: PANK2

5794. (reversible) (No2) (HMR_4730_REVNo2)
   0.000131027 prot_Q9BZ23 [extracellular] + pmet_HMR_4730_REV [cytosol] -> (R)-4-phosphopantothenoyl-cysteine [cytosol] + ADP [cytosol]
   Genes: PANK2

5795. (reversible) (No2) (HMR_4731_REVNo2)
   0.000131027 prot_Q9BZ23 [extracellular] + pmet_HMR_4731_REV [mitochondria] -> (R)-4-phosphopantothenoyl-cysteine [mitochondria] + ADP [mitochondria]
   Genes: PANK2

5796. draw_prot_Q9BZ95
   161.611 prot_pool -> prot_Q9BZ95  (extracellular)
   Genes: NSD3

5797. (No15) (HMR_6975No15)
   pmet_HMR_6975 [cytosol] + 0.0455373 prot_Q9BZ95 [extracellular] -> N6-methyl-L-lysine [cytosol] + SAH [cytosol]
   Genes: NSD3

5798. (No15) (HMR_6976No15)
   0.0455373 prot_Q9BZ95 [extracellular] + pmet_HMR_6976 [cytosol] -> N6,N6-dimethyl-L-lysine [cytosol] + SAH [cytosol]
   Genes: NSD3

5799. (No15) (HMR_6977No15)
   0.0455373 prot_Q9BZ95 [extracellular] + pmet_HMR_6977 [cytosol] -> N6,N6,N6-trimethyl-L-lysine [cytosol] + SAH [cytosol]
   Genes: NSD3

5800. draw_prot_Q9BZL6
   96.7496 prot_pool -> prot_Q9BZL6  (extracellular)
   Genes: PRKD2

5801. (No81) (HMR_9577No81)
   pmet_HMR_9577 [cytosol] + 2.80584e-05 prot_Q9BZL6 [extracellular] -> ADP [cytosol] + phosphoprotein [cytosol]
   Genes: PRKD2

5802. draw_prot_Q9BZM1
   21.067 prot_pool -> prot_Q9BZM1  (extracellular)
   Genes: PLA2G12A

5803. (No2) (HMR_0643No2)
   pmet_HMR_0643 [cytosol] + 1.32749e-08 prot_Q9BZM1 [extracellular] -> 1-acyl-PE pool [cytosol] + fatty acid-LD-PE pool [cytosol]
   Genes: PLA2G12A

5804. (No2) (HMR_7603No2)
   1.32749e-08 prot_Q9BZM1 [extracellular] + pmet_HMR_7603 [cytosol] -> 1-(1-alkenyl)-sn-glycero-3-phosphoethanolamine [cytosol] + fatty acid-LD-TG2 pool [cytosol]
   Genes: PLA2G12A

5805. (No2) (HMR_7615No2)
   1.32749e-08 prot_Q9BZM1 [extracellular] + pmet_HMR_7615 [cytosol] -> 1-organyl-2-lyso-sn-glycero-3-phosphocholine [cytosol] + fatty acid-LD-TG2 pool [cytosol]
   Genes: PLA2G12A

5806. draw_prot_Q9BZX2
   29.2988 prot_pool -> prot_Q9BZX2  (extracellular)
   Genes: UCK2

5807. (No2) (HMR_5301No2)
   pmet_HMR_5301 [cytosol] + 8.68056e-05 prot_Q9BZX2 [extracellular] -> GDP [cytosol] + UMP [cytosol]
   Genes: UCK2

5808. (No2) (HMR_3969No2)
   8.68056e-05 prot_Q9BZX2 [extracellular] + pmet_HMR_3969 [cytosol] -> IDP [cytosol] + UMP [cytosol]
   Genes: UCK2

5809. (No2) (HMR_4676No2)
   8.68056e-05 prot_Q9BZX2 [extracellular] + pmet_HMR_4676 [cytosol] -> CMP [cytosol] + dUDP [cytosol]
   Genes: UCK2

5810. (No2) (HMR_5299No2)
   8.68056e-05 prot_Q9BZX2 [extracellular] + pmet_HMR_5299 [cytosol] -> ADP [cytosol] + UMP [cytosol]
   Genes: UCK2

5811. (No2) (HMR_5352No2)
   8.68056e-05 prot_Q9BZX2 [extracellular] + pmet_HMR_5352 [cytosol] -> dUDP [cytosol] + UMP [cytosol]
   Genes: UCK2

5812. (No2) (HMR_4180No2)
   8.68056e-05 prot_Q9BZX2 [extracellular] + pmet_HMR_4180 [cytosol] -> ADP [cytosol] + CMP [cytosol]
   Genes: UCK2

5813. draw_prot_Q9C0D9
   45.2283 prot_pool -> prot_Q9C0D9  (extracellular)
   Genes: SELENOI

5814. (No2) (HMR_7599No2)
   pmet_HMR_7599 [cytosol] + 0.00469755 prot_Q9C0D9 [extracellular] -> 1-alkyl-2-acylglycerophosphoethanolamine [cytosol] + CMP [cytosol]
   Genes: SELENOI

5815. (No2) (HMR_0614No2)
   0.00469755 prot_Q9C0D9 [extracellular] + pmet_HMR_0614 [cytosol] -> CMP [cytosol] + PE-LD pool [cytosol]
   Genes: SELENOI

5816. (No2) (HMR_0615No2)
   0.00469755 prot_Q9C0D9 [extracellular] + pmet_HMR_0615 [cytosol] -> CMP [cytosol] + PE-PS-LD pool [cytosol]
   Genes: SELENOI

5817. draw_prot_Q9C0I1
   86.1468 prot_pool -> prot_Q9C0I1  (extracellular)
   Genes: MTMR12

5818. (No1) (HMR_6543No1)
   pmet_HMR_6543 [cytosol] + 2.86074e-07 prot_Q9C0I1 [extracellular] -> PI pool [cytosol] + Pi [cytosol]
   Genes: MTMR12

5819. draw_prot_Q9GZR5
   36.8287 prot_pool -> prot_Q9GZR5  (extracellular)
   Genes: ELOVL4

5820. (No3) (HMR_5338No3)
   pmet_HMR_5338 [cytosol] + 7.21501e-06 prot_Q9GZR5 [extracellular] -> CoA [cytosol] + N-acetyl-S-[2-carboxy-1-(1H-imidazol-4-yl)ethyl]-L-cysteine [cytosol]
   Genes: ELOVL4

5821. (No3) (HMR_2305No3)
   0.000102881 prot_Q9GZR5 [extracellular] + pmet_HMR_2305 [cytosol] -> 3-oxo-11-cis-eicosenoyl-CoA [cytosol] + CO2 [cytosol] + CoA [cytosol]
   Genes: ELOVL4

5822. (No3) (HMR_2315No3)
   0.000102881 prot_Q9GZR5 [extracellular] + pmet_HMR_2315 [cytosol] -> 3-oxo-13cis-docosenoyl-CoA [cytosol] + CO2 [cytosol] + CoA [cytosol]
   Genes: ELOVL4

5823. (No3) (HMR_2324No3)
   0.000102881 prot_Q9GZR5 [extracellular] + pmet_HMR_2324 [cytosol] -> 3-oxo-cis-15-tetracosaenoyl-CoA [cytosol] + CO2 [cytosol] + CoA [cytosol]
   Genes: ELOVL4

5824. (No3) (HMR_2332No3)
   0.000102881 prot_Q9GZR5 [extracellular] + pmet_HMR_2332 [cytosol] -> 3-oxo-hexacosenoyl-CoA [cytosol] + CO2 [cytosol] + CoA [cytosol]
   Genes: ELOVL4

5825. (No3) (HMR_2342No3)
   0.000102881 prot_Q9GZR5 [extracellular] + pmet_HMR_2342 [cytosol] -> 3-oxo-13-cis-eicosenoyl-CoA [cytosol] + CO2 [cytosol] + CoA [cytosol]
   Genes: ELOVL4

5826. (No3) (HMR_2347No3)
   0.000102881 prot_Q9GZR5 [extracellular] + pmet_HMR_2347 [cytosol] -> 3-oxo-9-cis-eicosenoyl-CoA [cytosol] + CO2 [cytosol] + CoA [cytosol]
   Genes: ELOVL4

5827. (No3) (HMR_2353No3)
   0.000102881 prot_Q9GZR5 [extracellular] + pmet_HMR_2353 [cytosol] -> 3-oxo-11cis-docosenoyl-CoA [cytosol] + CO2 [cytosol] + CoA [cytosol]
   Genes: ELOVL4

5828. (No3) (HMR_2361No3)
   0.000102881 prot_Q9GZR5 [extracellular] + pmet_HMR_2361 [cytosol] -> 3-oxo-eicosadienoyl-CoA [cytosol] + CO2 [cytosol] + CoA [cytosol]
   Genes: ELOVL4

5829. (No3) (HMR_2190No3)
   0.000102881 prot_Q9GZR5 [extracellular] + pmet_HMR_2190 [cytosol] -> 3-oxooctadecanoyl-CoA [cytosol] + CO2 [cytosol] + CoA [cytosol]
   Genes: ELOVL4

5830. (No3) (HMR_2201No3)
   0.000102881 prot_Q9GZR5 [extracellular] + pmet_HMR_2201 [cytosol] -> 3-oxoeicosanoyl-CoA [cytosol] + CO2 [cytosol] + CoA [cytosol]
   Genes: ELOVL4

5831. (No3) (HMR_2205No3)
   0.000102881 prot_Q9GZR5 [extracellular] + pmet_HMR_2205 [cytosol] -> 3-oxodocosanoyl-CoA [cytosol] + CO2 [cytosol] + CoA [cytosol]
   Genes: ELOVL4

5832. (No3) (HMR_2211No3)
   0.000102881 prot_Q9GZR5 [extracellular] + pmet_HMR_2211 [cytosol] -> 3-oxotetracosanoyl-CoA [cytosol] + CO2 [cytosol] + CoA [cytosol]
   Genes: ELOVL4

5833. (No3) (HMR_2215No3)
   0.000102881 prot_Q9GZR5 [extracellular] + pmet_HMR_2215 [cytosol] -> 3-oxohexacosanoyl-CoA [cytosol] + CO2 [cytosol] + CoA [cytosol]
   Genes: ELOVL4

5834. (No3) (HMR_2259No3)
   0.000102881 prot_Q9GZR5 [extracellular] + pmet_HMR_2259 [cytosol] -> 3-oxononadecanoyl-CoA [cytosol] + CO2 [cytosol] + CoA [cytosol]
   Genes: ELOVL4

5835. (No3) (HMR_2263No3)
   0.000102881 prot_Q9GZR5 [extracellular] + pmet_HMR_2263 [cytosol] -> 3-oxoheneicosanoyl-CoA [cytosol] + CO2 [cytosol] + CoA [cytosol]
   Genes: ELOVL4

5836. (No3) (HMR_2267No3)
   0.000102881 prot_Q9GZR5 [extracellular] + pmet_HMR_2267 [cytosol] -> 3-oxotricosanoyl-CoA [cytosol] + CO2 [cytosol] + CoA [cytosol]
   Genes: ELOVL4

5837. (No3) (HMR_2475No3)
   0.000102881 prot_Q9GZR5 [extracellular] + pmet_HMR_2475 [cytosol] -> 3-keto-eicosa-8,11,14,17-all-cis-tetraenoyl-CoA [cytosol] + CO2 [cytosol] + CoA [cytosol]
   Genes: ELOVL4

5838. (No3) (HMR_2486No3)
   0.000102881 prot_Q9GZR5 [extracellular] + pmet_HMR_2486 [cytosol] -> 3-oxo-docosa-7,10,13,16,19-all-cis-pentaenoyl-CoA [cytosol] + CO2 [cytosol] + CoA [cytosol]
   Genes: ELOVL4

5839. (No3) (HMR_2497No3)
   0.000102881 prot_Q9GZR5 [extracellular] + pmet_HMR_2497 [cytosol] -> 3-oxo-tetracosa-9,12,15,18,21-all-cis-pentaenoyl-CoA [cytosol] + CO2 [cytosol] + CoA [cytosol]
   Genes: ELOVL4

5840. (No3) (HMR_2515No3)
   0.000102881 prot_Q9GZR5 [extracellular] + pmet_HMR_2515 [cytosol] -> 3-oxo-docosa-10,13,16,19-all-cis-tetraenoyl-CoA [cytosol] + CO2 [cytosol] + CoA [cytosol]
   Genes: ELOVL4

5841. (No3) (HMR_2522No3)
   0.000102881 prot_Q9GZR5 [extracellular] + pmet_HMR_2522 [cytosol] -> 3-oxo-tetracosa-12,15,18,21-all-cis-tetraenoyl-CoA [cytosol] + CO2 [cytosol] + CoA [cytosol]
   Genes: ELOVL4

5842. (No3) (HMR_2530No3)
   0.000102881 prot_Q9GZR5 [extracellular] + pmet_HMR_2530 [cytosol] -> 3-oxoeicosa-cis,cis,cis-11,14,17-trienoyl-CoA [cytosol] + CO2 [cytosol] + CoA [cytosol]
   Genes: ELOVL4

5843. (No3) (HMR_2540No3)
   0.000102881 prot_Q9GZR5 [extracellular] + pmet_HMR_2540 [cytosol] -> 3-oxo-docosa-13,16,19-all-cis-trienoyl-CoA [cytosol] + CO2 [cytosol] + CoA [cytosol]
   Genes: ELOVL4

5844. (No3) (HMR_2371No3)
   0.000102881 prot_Q9GZR5 [extracellular] + pmet_HMR_2371 [cytosol] -> 3-oxo-dihomo-gamma-linolenoyl-CoA [cytosol] + CO2 [cytosol] + CoA [cytosol]
   Genes: ELOVL4

5845. (No3) (HMR_2395No3)
   0.000102881 prot_Q9GZR5 [extracellular] + pmet_HMR_2395 [cytosol] -> 3-oxo-tetracosa-9,12,15,18-all-cis-tetraenoyl-CoA [cytosol] + CO2 [cytosol] + CoA [cytosol]
   Genes: ELOVL4

5846. (No3) (HMR_2415No3)
   0.000102881 prot_Q9GZR5 [extracellular] + pmet_HMR_2415 [cytosol] -> 3-oxo-docosa-cis,cis,cis-10,13,16-trienoyl-CoA [cytosol] + CO2 [cytosol] + CoA [cytosol]
   Genes: ELOVL4

5847. (No3) (HMR_2423No3)
   0.000102881 prot_Q9GZR5 [extracellular] + pmet_HMR_2423 [cytosol] -> 3-oxoeicosa-cis,cis-11,14-dienoyl-CoA [cytosol] + CO2 [cytosol] + CoA [cytosol]
   Genes: ELOVL4

5848. (No3) (HMR_2433No3)
   0.000102881 prot_Q9GZR5 [extracellular] + pmet_HMR_2433 [cytosol] -> 3-oxodocasa-cis,cis-13,16-dienoyl-CoA [cytosol] + CO2 [cytosol] + CoA [cytosol]
   Genes: ELOVL4

5849. draw_prot_Q9GZR7
   96.3309 prot_pool -> prot_Q9GZR7  (extracellular)
   Genes: DDX24

5850. (No28) (HMR_6916No28)
   pmet_HMR_6916 [mitochondria] + 1.25125e-05 prot_Q9GZR7 [extracellular] -> ATP [mitochondria] + 4 H+ [mitochondria] + H2O [mitochondria]
   Genes: DDX24

5851. draw_prot_Q9GZS1
   53.9617 prot_pool -> prot_Q9GZS1  (extracellular)
   Genes: POLR1E

5852. (No21) (HMR_7161No21)
   pmet_HMR_7161 [cytosol] + 9.27644e-07 prot_Q9GZS1 [extracellular] -> PPi [cytosol] + RNA [cytosol]
   Genes: POLR1E

5853. draw_prot_Q9GZT4
   36.5659 prot_pool -> prot_Q9GZT4  (extracellular)
   Genes: SRR

5854. (No2) (HMR_3883No2)
   pmet_HMR_3883 [cytosol] + 0.000197006 prot_Q9GZT4 [extracellular] -> NH3 [cytosol] + pyruvate [cytosol]
   Genes: SRR

5855. (No2) (HMR_3974No2)
   0.000197006 prot_Q9GZT4 [extracellular] + pmet_HMR_3974 [cytosol] -> NH3 [cytosol] + pyruvate [cytosol]
   Genes: SRR

5856. (No2) (HMR_4200No2)
   0.000197006 prot_Q9GZT4 [extracellular] + pmet_HMR_4200 [cytosol] -> dehydroalanine [cytosol] + H2O [cytosol]
   Genes: SRR